One subsystem of The Consensus Genome-Scale Metabolic Model of Yeast (hongzhonglu/digital_cell_course), a genome-scale metabolic model of Saccharomyces cerevisiae S288C: 13 reactions.

1. H2O transport, cytoplasm-vacuolar membrane
   H2O [cytoplasm] ⇌ H2O [vacuolar membrane]
   MetaNetX MNXR98641

2. H+ transport, cytoplasm-vacuolar membrane
   H+ [cytoplasm] ⇌ H+ [vacuolar membrane]
   MetaNetX MNXR100765

3. ATP transport, cytoplasm-vacuolar membrane
   ATP [cytoplasm] ⇌ ATP [vacuolar membrane]
   MetaNetX MNXR96140

4. ADP transport, cytoplasm-vacuolar membrane
   ADP [cytoplasm] ⇌ ADP [vacuolar membrane]
   MetaNetX MNXR95484

5. carbon dioxide transport, cytoplasm-vacuolar membrane
   carbon dioxide [cytoplasm] ⇌ carbon dioxide [vacuolar membrane]
   MetaNetX MNXR96810

6. 1-phosphatidyl-1D-myo-inositol 3,5-bisphosphate (1-16:0, 2-16:1) transport, vacuolar membrane-cytoplasm
   1-phosphatidyl-1D-myo-inositol 3,5-bisphosphate (1-16:0, 2-16:1) [vacuolar membrane] ⇌ 1-phosphatidyl-1D-myo-inositol 3,5-bisphosphate (1-16:0, 2-16:1) [cytoplasm]

7. 1-phosphatidyl-1D-myo-inositol 3,5-bisphosphate (1-16:1, 2-16:1) transport, vacuolar membrane-cytoplasm
   1-phosphatidyl-1D-myo-inositol 3,5-bisphosphate (1-16:1, 2-16:1) [vacuolar membrane] ⇌ 1-phosphatidyl-1D-myo-inositol 3,5-bisphosphate (1-16:1, 2-16:1) [cytoplasm]

8. 1-phosphatidyl-1D-myo-inositol 3,5-bisphosphate (1-18:0, 2-16:1) transport, vacuolar membrane-cytoplasm
   1-phosphatidyl-1D-myo-inositol 3,5-bisphosphate (1-18:0, 2-16:1) [vacuolar membrane] ⇌ 1-phosphatidyl-1D-myo-inositol 3,5-bisphosphate (1-18:0, 2-16:1) [cytoplasm]

9. 1-phosphatidyl-1D-myo-inositol 3,5-bisphosphate (1-18:1, 2-16:1) transport, vacuolar membrane-cytoplasm
   1-phosphatidyl-1D-myo-inositol 3,5-bisphosphate (1-18:1, 2-16:1) [vacuolar membrane] ⇌ 1-phosphatidyl-1D-myo-inositol 3,5-bisphosphate (1-18:1, 2-16:1) [cytoplasm]

10. 1-phosphatidyl-1D-myo-inositol 3,5-bisphosphate (1-16:0, 2-18:1) transport, vacuolar membrane-cytoplasm
   1-phosphatidyl-1D-myo-inositol 3,5-bisphosphate (1-16:0, 2-18:1) [vacuolar membrane] ⇌ 1-phosphatidyl-1D-myo-inositol 3,5-bisphosphate (1-16:0, 2-18:1) [cytoplasm]

11. 1-phosphatidyl-1D-myo-inositol 3,5-bisphosphate (1-16:1, 2-18:1) transport, vacuolar membrane-cytoplasm
   1-phosphatidyl-1D-myo-inositol 3,5-bisphosphate (1-16:1, 2-18:1) [vacuolar membrane] ⇌ 1-phosphatidyl-1D-myo-inositol 3,5-bisphosphate (1-16:1, 2-18:1) [cytoplasm]

12. 1-phosphatidyl-1D-myo-inositol 3,5-bisphosphate (1-18:0, 2-18:1) transport, vacuolar membrane-cytoplasm
   1-phosphatidyl-1D-myo-inositol 3,5-bisphosphate (1-18:0, 2-18:1) [vacuolar membrane] ⇌ 1-phosphatidyl-1D-myo-inositol 3,5-bisphosphate (1-18:0, 2-18:1) [cytoplasm]

13. 1-phosphatidyl-1D-myo-inositol 3,5-bisphosphate (1-18:1, 2-18:1) transport, vacuolar membrane-cytoplasm
   1-phosphatidyl-1D-myo-inositol 3,5-bisphosphate (1-18:1, 2-18:1) [vacuolar membrane] ⇌ 1-phosphatidyl-1D-myo-inositol 3,5-bisphosphate (1-18:1, 2-18:1) [cytoplasm]

Subsystem: Transport [c, vm]